L-homoserine biosynthesis in an organism or community that the file does not name
Subsystem of akk_GCF_018847015.1 (Zhangjyfree/fast-mic-manuscript), a genome-scale metabolic model of an organism or community that the file does not name. It holds 4 reactions and 3 genes.

reaction | equation | compartment | EC | gene rule | PMID
ATP:L-aspartate 4-phosphotransferase | ATP + L-Aspartate <-> ADP + 4-Phospho-L-aspartate | cytosol | 2.7.2.4 | NZ_CP072018_1_2313 | -
L-Aspartate-4-semialdehyde:NADP+ oxidoreductase (phosphorylating) | Phosphate + NADP + L-Aspartate4-semialdehyde <-> H+ + NADPH + 4-Phospho-L-aspartate | cytosol | 1.2.1.11 | NZ_CP072018_1_488 | -
L-Homoserine:NAD+ oxidoreductase | H+ + NADH + L-Aspartate4-semialdehyde -> NAD + L-Homoserine | cytosol | 1.1.1.3 | NZ_CP072018_1_2312 | -
L-Homoserine:NADP+ oxidoreductase | H+ + NADPH + L-Aspartate4-semialdehyde -> NADP + L-Homoserine | cytosol | 1.1.1.3 | NZ_CP072018_1_2312 | -

Genes: NZ_CP072018_1_2313, NZ_CP072018_1_2312, NZ_CP072018_1_488